Reactions with no subsystem in Acidovorax ebreus (strain TPSY) (part 3 of 5)
Subsystem of Path2Models BMID000000141422, a genome-scale metabolic model of Acidovorax ebreus (strain TPSY). It holds 706 reactions and 541 genes.

- H(+) + a cis,cis-delta15,27-3-oxo-C46:2-[acp] + NADPH <=> a cis,cis-delta15,27-3-hydroxyC46:2-[acp] + NADP(+) in the intracellular. MNXR64065_i (EC 1.1.1.100), encoded by MetaCyc_GHOO_2674_MONOMER.
- H(+) + a cis,cis-delta19,37-3-oxo-C56:2-[acp] + NADPH <=> a cis,cis-delta19,37-3-hydroxy-C56:2-[acp] + NADP(+) in the intracellular. MNXR64059_i (EC 1.1.1.100), encoded by MetaCyc_GHOO_2674_MONOMER.
- H(+) + a cis-delta15-3-oxo-C34:1-[acp] + NADPH <=> a cis-delta15-3-hydroxyC34:1-[acp] + NADP(+) in the intracellular. MNXR64051_i (EC 1.1.1.100), encoded by MetaCyc_GHOO_2674_MONOMER.
- H(+) + a trans-Δ3-cis-Δ5-dodecenoyl-[acp] + NADPH <=> a cis-Δ5-dodecenoyl-[acp] + NADP(+) in the intracellular. MNXR24132_i (EC 1.3.1.10), no gene assigned.
- a 3-oxo-cis-Δ7-tetradecenoyl-[acp] + CO(2) + holo-[acyl-carrier protein] <=> a cis-Δ5-dodecenoyl-[acp] + a malonyl-[acp] in the intracellular. MNXR37315_i (EC 2.3.1.41), encoded by MetaCyc_GHOO_544_MONOMER or MetaCyc_GHOO_2676_MONOMER.
- a cis-delta17-C36:1-[acp] + a malonyl-[acp] <=> a cis-delta19-3-oxo-C38:1-[acp] + CO(2) + holo-[acyl-carrier protein] in the intracellular. MNXR64009_i (EC 2.3.1.41), encoded by MetaCyc_GHOO_2676_MONOMER.
- H(+) + a cis-delta19-3-oxo-C38:1-[acp] + NADPH <=> a cis-delta19-3-hydroxyC38:1-[acp] + NADP(+) in the intracellular. MNXR64012_i (EC 1.1.1.100), encoded by MetaCyc_GHOO_2674_MONOMER.
- H(+) + a cis-delta13-3-oxo-C32:1-[acp] + NADPH <=> a cis-delta13-3-hydroxyC32:1-[acp] + NADP(+) in the intracellular. MNXR64039_i (EC 1.1.1.100), encoded by MetaCyc_GHOO_2674_MONOMER.
- H(+) + NADPH + 5-dehydro-D-gluconate <=> L-idonate + NADP(+) in the intracellular. MNXR6719_i (EC 1.1.1.128, 1.1.1.264), no gene assigned.
- H(+) + a 3-oxo-petroslinoyl-[acp] + NADPH <=> a (R)-3-hydroxypetroselinoyl-[acp] + NADP(+) in the intracellular. MNXR23888_i (EC 1.1.1.100), encoded by MetaCyc_GHOO_2674_MONOMER.
- H(+) + NADPH + S-formylglutathionate(1-) <=> S-(hydroxymethyl)glutathione(1-) + NADP(+) in the intracellular. S-(hydroxymethyl)glutathione:NADP+ oxidoreductase (EC 1.1.1.284), encoded by MetaCyc_GHOO_2332_MONOMER.
- H(+) + a 3-oxo-glutaryl-[acp] methyl ester + NADPH <=> a 3R-hydroxyglutaryl-[acp] methyl ester + NADP(+) in the intracellular. MNXR21506_i (EC 1.1.1.100), encoded by MetaCyc_GHOO_2674_MONOMER.
- H(+) + a quinone + NADPH <=> a quinol + NADP(+) in the intracellular. NADPH:quinone oxidoreductase (EC 1.6.5.10, 1.6.5.2), encoded by MetaCyc_GHOO_876_MONOMER or MetaCyc_GHOO_1543_MONOMER or MetaCyc_GHOO_2049_MONOMER.
- a quinone + (S)-malate <=> a quinol + oxaloacetate in the intracellular. MNXR37177_i (EC 1.1.5.4), encoded by MetaCyc_GHOO_2323_MONOMER or MetaCyc_GHOO_2524_MONOMER.
- CO(2) + phosphoenolpyruvate + IDP <=> ITP(3-) + oxaloacetate in the intracellular. MNXR62608_i (EC 4.1.1.32), encoded by MetaCyc_GHOO_97_MONOMER.
- oxaloacetate + phosphate <=> bicarbonate + phosphoenolpyruvate in the intracellular. MNXR6776_i (EC 4.1.1.31), encoded by MetaCyc_GHOO_2418_MONOMER.
- H(+) + ADP + phosphate + malonyl-CoA <=> acetyl-CoA(4-) + ATP + bicarbonate in the intracellular. MNXR61852_i (EC 6.4.1.2), encoded by MetaCyc_GHOO_2124_MONOMER or MetaCyc_GHOO_2995_MONOMER or MetaCyc_GHOO_2996_MONOMER.
- H(+) + a carboxylated-biotinylated [BCCP dimer] + ADP + phosphate <=> ATP + bicarbonate + a biotinylated [BCCP dimer] in the intracellular. MNXR20175_i (EC 6.3.4.14), encoded by MetaCyc_GHOO_2995_MONOMER.
- H(+) + NADH(2-) + bicarbonate + propanoyl-CoA <=> CoA + H2O + 2-methyl-3-oxopropanoate + NAD(+) in the intracellular. MNXR61460_i (EC 1.2.1.27), encoded by MetaCyc_GHOO_1844_MONOMER or MetaCyc_GHOO_3521_MONOMER.
- H(+) + NADH(2-) + a trans-octadec-2-enoyl-[acp] <=> a stearoyl-[acp] + NAD(+) in the intracellular. MNXR23934_i (EC 1.3.1.9), no gene assigned.
- H2O + a stearoyl-[acp] <=> H(+) + stearate + holo-[acyl-carrier protein] in the intracellular. MNXR63775_i (EC 3.1.2.14), no gene assigned.
- a cis-delta11-3-oxo-C30:1-[acp] + CO(2) + holo-[acyl-carrier protein] <=> a cis-delta9-C28:1-[acp] + a malonyl-[acp] in the intracellular. MNXR64020_i (EC 2.3.1.41), encoded by MetaCyc_GHOO_2676_MONOMER.
- a cis-delta5-C24:1-[acp] + a malonyl-[acp] <=> a cis-delta7-3-oxo-C26:1-[acp] + CO(2) + holo-[acyl-carrier protein] in the intracellular. MNXR64045_i (EC 2.3.1.41), encoded by MetaCyc_GHOO_2676_MONOMER.
- CO(2) + a 3-oxo-palmitoyl-[acp] + holo-[acyl-carrier protein] <=> a myristoyl-[acp] + a malonyl-[acp] in the intracellular. MNXR37885_i (EC 2.3.1.41), no gene assigned.
- H(+) + a myristoyl-[acp] + malonyl-CoA <=> CoA + CO(2) + a 3-oxo-palmitoyl-[acp] in the intracellular. MNXR63797_i (EC 2.3.1.41), encoded by MetaCyc_GHOO_544_MONOMER or MetaCyc_GHOO_2676_MONOMER.
- H(+) + NADPH + a 3-oxo-palmitoyl-[acp] <=> an (R)-3-hydroxypalmitoyl-[acp] + NADP(+) in the intracellular. MNXR23882_i (EC 1.1.1.100), encoded by MetaCyc_GHOO_2674_MONOMER.
- H2O + a trans hexadecenoyl-[acp] <=> an (R)-3-hydroxypalmitoyl-[acp] in the intracellular. MNXR20008_i (EC 4.2.1.59), no gene assigned.
- H(+) + β-ketovaleryl-CoA + NADPH <=> (R)-3-hydroxyvaleryl-CoA + NADP(+) in the intracellular. MNXR62624_i (EC 1.1.1.36), encoded by MetaCyc_GHOO_1334_MONOMER.
- H2O + aldehyde + NADP(+) <=> 2 H(+) + NADPH + fatty acid anion in the intracellular. aldehyde:NADP+ oxidoreductase (EC 1.2.1.4, 1.2.1.5), encoded by MetaCyc_GHOO_952_MONOMER or MetaCyc_GHOO_1056_MONOMER or MetaCyc_GHOO_1724_MONOMER or MetaCyc_GHOO_1998_MONOMER or MetaCyc_GHOO_2590_MONOMER.
- H2O + monocarboxylic acid amide <=> H(+) + NH4(+) + fatty acid anion in the intracellular. Monocarboxylic acid amide amidohydrolase (EC 3.5.1.4), encoded by MetaCyc_GHOO_1654_MONOMER or MetaCyc_GHOO_819_MONOMER or MetaCyc_GHOO_1246_MONOMER.
- H(+) + fatty acid anion + phosphate <=> acyl monophosphate + H2O in the intracellular. Acyl phosphate phosphohydrolase (EC 3.6.1.7), encoded by MetaCyc_GHOO_9_MONOMER.
- H2O + 1,2-diacyl-sn-glycerol <=> H(+) + 2-acylglycerol + fatty acid anion in the intracellular. 1,2-Diacyl-sn-glycerol acylhydrolase (EC 3.1.1.-, 3.1.1.3), no gene assigned.
- 2-acylglycerol <=> a monoacylglycerol in the intracellular. MNXR63184_i, no gene assigned.
- H(+) + fatty acid anion + a primary alcohol <=> carboxylic ester + H2O in the intracellular. Carboxylic-ester hydrolase (EC 3.1.1.1), encoded by MetaCyc_GHOO_2135_MONOMER.
- 3 H(+) + 2 reduced ferredoxin + fatty acid anion <=> 2 oxidized ferredoxin + H2O + aldehyde in the intracellular. aldehyde:ferredoxin oxidoreductase (EC 1.2.7.5), encoded by MetaCyc_GHOO_3358_MONOMER.
- an alkylamine + a [protein]-L-glutamine <=> NH4(+) + a protein-N5-alkylglutamine in the intracellular. MNXR61515_i (EC 2.3.2.13), encoded by MetaCyc_GHOO_2347_MONOMER.
- 2 H(+) + H2O + dioxygen + 4-Imidazolone-5-propanoate <=> NH4(+) + formate + 4-oxoglutaramate in the intracellular. MNXR63351_i, no gene assigned.
- H(+) + N(2)-formyl-N(1)-(5-phospho-D-ribosyl)glycinamide(2-) + ADP + phosphate <=> ATP + formate + N(1)-(5-phospho-D-ribosyl)glycinamide(1-) in the intracellular. glycinamide ribonucleotide transformylase (EC 2.1.2.-), encoded by MetaCyc_GHOO_2773_MONOMER.
- H2O + GTP <=> H(+) + formate + 7,8-dihydroneopterin 3'-triphosphate(4-) in the intracellular. GTP 7,8-8,9-dihydrolase (EC 3.5.4.16), encoded by MetaCyc_GHOO_812_MONOMER.
- H2O + formyl-isoglutamine <=> formate + L-isoglutamine in the intracellular. MNXR22864_i, no gene assigned.
- H2O + N-formylkynurenine <=> 3 H(+) + L-kynurenine zwitterion + formate in the intracellular. MNXR37029_i (EC 3.5.1.9), encoded by MetaCyc_GHOO_2481_MONOMER.
- H2O + formyl-L-methionyl peptide <=> H(+) + formate + methionyl peptide in the intracellular. Formyl-L-methionyl peptide amidohydrolase (EC 3.5.1.88), encoded by MetaCyc_GHOO_1607_MONOMER or MetaCyc_GHOO_3461_MONOMER.
- 4 H(+) + H2O + 4 porphobilinogen(1-) <=> 4 H(+) + 4 NH4(+) + hydroxymethylbilane in the intracellular. MNXR37222_i (EC 2.5.1.61), encoded by MetaCyc_GHOO_2419_MONOMER.
- H2O + uroporphyrinogen III(8-) <=> hydroxymethylbilane in the intracellular. MNXR32575_i (EC 4.2.1.75), encoded by MetaCyc_GHOO_2420_MONOMER.
- CO(2) + NH4(+) + an L-amino acid <=> N-carbamoyl-L-amino acid + H2O in the intracellular. N-carbamoyl-L-amino acid amidohydrolase (EC 3.5.1.87), encoded by MetaCyc_GHOO_1046_MONOMER or MetaCyc_GHOO_3528_MONOMER.
- H(+) + NH4(+) <=> NH4(+) in the intracellular. MNXR24226_i, no gene assigned.
- 2 H(+) + carbamoyl phosphate(2-) + 2 ADP + phosphate <=> NH4(+) + 2 ATP + bicarbonate in the intracellular. R07641 (EC 6.3.4.16, 6.3.5.5), encoded by MetaCyc_GHOO_1481_MONOMER or MetaCyc_GHOO_1483_MONOMER or MetaCyc_GHOO_1884_MONOMER or MetaCyc_GHOO_3088_MONOMER.
- H(+) + ADP + phosphate + (S)-methylmalonyl-CoA <=> ATP + bicarbonate + propanoyl-CoA in the intracellular. MNXR62080_i (EC 6.4.1.3), encoded by MetaCyc_GHOO_3092_MONOMER or MetaCyc_GHOO_3484_MONOMER.
- H(+) + NADH(2-) + bicarbonate + propanoyl-CoA <=> CoA + H2O + NAD(+) + (S)-methylmalonate semialdehyde in the intracellular. MNXR62331_i (EC 1.2.1.27), no gene assigned.
- (R)-methylmalonate-semialdehyde <=> (S)-methylmalonate semialdehyde in the intracellular. RXN-14056, no gene assigned.
- H(+) + NADH(2-) + a trans hexadecenoyl-[acp] <=> a palmitoyl-[acp] + NAD(+) in the intracellular. MNXR23954_i (EC 1.3.1.9), no gene assigned.
- H2O + a palmitoyl-[acp] <=> H(+) + palmitate + holo-[acyl-carrier protein] in the intracellular. MNXR37887_i (EC 3.1.2.14), no gene assigned.
- a cis-delta11-C30:1-[acp] + a malonyl-[acp] <=> a cis-delta13-3-oxo-C32:1-[acp] + CO(2) + holo-[acyl-carrier protein] in the intracellular. MNXR64034_i (EC 2.3.1.41), encoded by MetaCyc_GHOO_2676_MONOMER.
- a cis-Δ3-decenoyl-[acp] + a malonyl-[acp] <=> a 3-oxo-cis-Δ5-dodecenoyl-[acp] + CO(2) + holo-[acyl-carrier protein] in the intracellular. MNXR37931_i, encoded by MetaCyc_GHOO_2672_MONOMER.
- a cis-delta13-C32:1-[acp] + a malonyl-[acp] <=> a cis-delta15-3-oxo-C34:1-[acp] + CO(2) + holo-[acyl-carrier protein] in the intracellular. MNXR64047_i (EC 2.3.1.41), encoded by MetaCyc_GHOO_2676_MONOMER.
- a cis-docos-3-enoyl-[acp] + a malonyl-[acp] <=> a cis-delta5-3-oxo-C24:1-[acp] + CO(2) + holo-[acyl-carrier protein] in the intracellular. MNXR64038_i (EC 2.3.1.41), encoded by MetaCyc_GHOO_2676_MONOMER.
- a 1,2-diacylglycerol-3-phosphate + holo-[acyl-carrier protein] <=> 1-acyl-sn-glycerol 3-phosphate + acyl-[acyl-carrier protein] in the intracellular. acyl-ACP:1-acyl-sn-glycerol-3-phosphate 2-O-acyltransferase (EC 2.3.1.51), no gene assigned.
- sn-glycerol 3-phosphate(2-) + acyl-[acyl-carrier protein] <=> 1-acyl-sn-glycerol 3-phosphate + holo-[acyl-carrier protein] in the intracellular. acyl-ACP:sn-glycerol-3-phosphate 1-O-acyltransferase (EC 2.3.1.15), encoded by MetaCyc_GHOO_2677_MONOMER.
- CO(2) + a 3-oxoacyl-[acp] + holo-[acyl-carrier protein] <=> a malonyl-[acp] + acyl-[acyl-carrier protein] in the intracellular. MNXR61508_i (EC 2.3.1.41), encoded by MetaCyc_GHOO_544_MONOMER or MetaCyc_GHOO_2676_MONOMER.
- CoA + CO(2) + an acetoacetyl-[acp] <=> acetyl-CoA(4-) + a malonyl-[acp] in the intracellular. MNXR19386_i (EC 2.3.1.180), encoded by MetaCyc_GHOO_2672_MONOMER.
- CO(2) + an acetoacetyl-[acp] + holo-[acyl-carrier protein] <=> acetyl-[acyl-carrier protein] + a malonyl-[acp] in the intracellular. MNXR47463_i (EC 2.3.1.41), encoded by MetaCyc_GHOO_544_MONOMER or MetaCyc_GHOO_2672_MONOMER.
- a 3-oxo-glutaryl-[acp] methyl ester + CoA + CO(2) <=> a malonyl-[acp] + malonyl-CoA methyl ester in the intracellular. MNXR62388_i (EC 2.3.1.180), no gene assigned.
- CO(2) + a 3-oxo-myristoyl-[acp] + holo-[acyl-carrier protein] <=> a dodecanoyl-[acp] + a malonyl-[acp] in the intracellular. MNXR37884_i (EC 2.3.1.41), encoded by MetaCyc_GHOO_2676_MONOMER.
- a 3-oxo-cis-vaccenoyl-[acp] + CO(2) + holo-[acyl-carrier protein] <=> a palmitoleoyl-[acp] + a malonyl-[acp] in the intracellular. MNXR36778_i (EC 2.3.1.179), no gene assigned.
- (KDO)2-(palmitoleoyl)-lipid IVA + holo-[acyl-carrier protein] <=> a palmitoleoyl-[acp] + (KDO)2-lipid IVA in the intracellular. MNXR37224_i (EC 2.3.1.-), no gene assigned.
- H(+) + holo-[acyl-carrier protein] + malonyl-CoA <=> CoA + a malonyl-[acp] in the intracellular. MNXR62017_i (EC 2.3.1.39), encoded by MetaCyc_GHOO_2675_MONOMER.
- CO(2) + a 3-oxo-octanoyl-[acp] + holo-[acyl-carrier protein] <=> a malonyl-[acp] + a hexanoyl-[acp] in the intracellular. MNXR37881_i (EC 2.3.1.41), encoded by MetaCyc_GHOO_2676_MONOMER.
- CoA + CO(2) + a 3-oxo-behenoyl-[acp] <=> icosanoyl-CoA(4-) + a malonyl-[acp] in the intracellular. MNXR24531_i (EC 2.3.1.41), encoded by MetaCyc_GHOO_544_MONOMER or MetaCyc_GHOO_2672_MONOMER or MetaCyc_GHOO_2676_MONOMER.
- CO(2) + a 3-oxo-decanoyl-[acp] + holo-[acyl-carrier protein] <=> an octanoyl-[acp] + a malonyl-[acp] in the intracellular. MNXR37882_i (EC 2.3.1.41), encoded by MetaCyc_GHOO_2676_MONOMER.
- H(+) + an octanoyl-[acp] + malonyl-CoA <=> CoA + CO(2) + a 3-oxo-decanoyl-[acp] in the intracellular. MNXR63794_i (EC 2.3.1.41), encoded by MetaCyc_GHOO_544_MONOMER or MetaCyc_GHOO_2676_MONOMER.
- 2 H(+) + L-2-amino-3-oxobutanoate <=> ammonioacetone + CO(2) in the intracellular. R03758 (EC 1.1.1.103), no gene assigned.
- 2 H(+) + 2-oxoglutarate + dioxygen <=> 3 CO(2) + H2O + ethene in the intracellular. 2-oxoglutarate:oxygen oxidoreductase (decarboxylating, ethylene-forming) (EC 1.13.12.19), no gene assigned.
- H(+) + N(omega)-hydroxyarginine + CO(2) + succinate(2-) <=> 2-oxoglutarate + dioxygen + L-argininium(1+) in the intracellular. MNXR9564_i (EC 1.14.11.34), no gene assigned.
- dTDP-4-amino-4,6-dideoxy-D-galactose + 2-oxoglutarate <=> dTDP-4-dehydro-6-deoxy-alpha-D-glucose + L-glutamate in the intracellular. dTDP-4-amino-4,6-dideoxy-D-galactose:2-oxoglutarate aminotransferase (EC 2.6.1.-, 2.6.1.59), no gene assigned.
- H(+) + 2-oxoglutarate <=> CO(2) + 4-oxobutanoate in the intracellular. 2-Oxoglutarate carboxy-lyase (EC 4.1.1.71), encoded by MetaCyc_GHOO_1937_MONOMER.
- 2 H(+) + 2-Methyl-4-amino-5-hydroxymethylpyrimidine diphosphate + 2-(2-carboxy-4-methylthiazol-5-yl)ethyl phosphate <=> diphosphate(3-) + CO(2) + thiamine(1+) monophosphate(2-) in the intracellular. MNXR62640_i (EC 2.5.1.3), encoded by MetaCyc_GHOO_1971_MONOMER.
- H(+) + L-tartrate <=> CO(2) + D-glycerate in the intracellular. (R,R)-tartrate carboxy-lyase (D-glycerate-forming) (EC 4.1.1.73), encoded by MetaCyc_GHOO_1050_MONOMER or MetaCyc_GHOO_2391_MONOMER.
- H(+) + 2-carboxyl-cerotoyl-CoA <=> hexacosanoyl-CoA + CO(2) in the intracellular. MNXR64061_i (EC 6.4.1.3), encoded by MetaCyc_GHOO_3092_MONOMER or MetaCyc_GHOO_3484_MONOMER.
- H(+) + malonyl-CoA <=> CO(2) + acetyl-CoA(4-) in the intracellular. MNXR62018_i (EC 4.1.1.9), encoded by MetaCyc_GHOO_1001_MONOMER.
- CoA + 3-oxo-fatty acyl-CoA(4-) <=> acetyl-CoA(4-) + a 2,3,4-saturated fatty acyl CoA in the intracellular. MNXR61995_i (EC 2.3.1.16), encoded by MetaCyc_GHOO_122_MONOMER or MetaCyc_GHOO_2052_MONOMER or MetaCyc_GHOO_3067_MONOMER.
- a biotinylated [BCCP dimer] + malonyl-CoA <=> a carboxylated-biotinylated [BCCP dimer] + acetyl-CoA(4-) in the intracellular. MNXR63875_i (EC 6.4.1.2), no gene assigned.
- CoA + 3-oxohexanoyl-CoA <=> acetyl-CoA(4-) + butanoyl-CoA in the intracellular. MNXR62627_i (EC 2.3.1.16), encoded by MetaCyc_GHOO_122_MONOMER or MetaCyc_GHOO_2052_MONOMER or MetaCyc_GHOO_3067_MONOMER.
- CoA + 3-oxodecanoyl-CoA <=> acetyl-CoA(4-) + octanoyl-CoA(4-) in the intracellular. MNXR63113_i (EC 2.3.1.16), no gene assigned.
- CoA + 4-hydroxybenzoyl-acetyl-CoA <=> acetyl-CoA(4-) + 4-hydroxybenzoyl-CoA(4-) in the intracellular. MNXR21332_i (EC 2.3.1.16), encoded by MetaCyc_GHOO_122_MONOMER or MetaCyc_GHOO_2052_MONOMER or MetaCyc_GHOO_3067_MONOMER or MetaCyc_GHOO_147_MONOMER or MetaCyc_GHOO_3387_MONOMER.
- H(+) + CoA + dTDP-4-acetamido-4,6-dideoxy-D-galactose <=> dTDP-4-amino-4,6-dideoxy-D-galactose + acetyl-CoA(4-) in the intracellular. TDPFUCACTRANS-RXN.c (EC 2.3.1.-, 2.3.1.210), no gene assigned.
- 3 H(+) + acetyl-CoA(4-) + 3-hydroxyadipyl-CoA <=> CoA + 2-[(1R,6S)-1,6-dihydroxycyclohexa-2,4-dien-1-yl]acetyl-coA + 2 H2O in the intracellular. MNXR55229_i, encoded by MetaCyc_GHOO_80_MONOMER or MetaCyc_GHOO_140_MONOMER or MetaCyc_GHOO_1003_MONOMER or MetaCyc_GHOO_1729_MONOMER or MetaCyc_GHOO_1974_MONOMER or MetaCyc_GHOO_2343_MONOMER or MetaCyc_GHOO_2979_MONOMER.
- CoA + β-ketovaleryl-CoA <=> acetyl-CoA(4-) + propanoyl-CoA in the intracellular. MNXR62625_i (EC 2.3.1.9), encoded by MetaCyc_GHOO_576_MONOMER or MetaCyc_GHOO_1568_MONOMER or MetaCyc_GHOO_32_MONOMER or MetaCyc_GHOO_142_MONOMER or MetaCyc_GHOO_1712_MONOMER or MetaCyc_GHOO_1764_MONOMER or MetaCyc_GHOO_2916_MONOMER or MetaCyc_GHOO_3102_MONOMER.
- CoA + 2-methylacetoacetyl-CoA(4-) <=> acetyl-CoA(4-) + propanoyl-CoA in the intracellular. MNXR62028_i (EC 2.3.1.9), encoded by MetaCyc_GHOO_576_MONOMER or MetaCyc_GHOO_1568_MONOMER or MetaCyc_GHOO_32_MONOMER or MetaCyc_GHOO_142_MONOMER or MetaCyc_GHOO_1712_MONOMER or MetaCyc_GHOO_1764_MONOMER or MetaCyc_GHOO_2916_MONOMER or MetaCyc_GHOO_3102_MONOMER.
- CoA + 3-oxo-5,6-dehydrosuberyl-CoA <=> acetyl-CoA(4-) + 2,3-dehydroadipyl-CoA in the intracellular. MNXR63950_i (EC 2.3.1.16, 2.3.1.n11), encoded by MetaCyc_GHOO_2916_MONOMER.
- H2O + 2,3-dehydroadipyl-CoA <=> 3-hydroxyadipyl-CoA in the intracellular. MNXR63951_i (EC 4.2.1.17), encoded by MetaCyc_GHOO_80_MONOMER or MetaCyc_GHOO_124_MONOMER or MetaCyc_GHOO_140_MONOMER or MetaCyc_GHOO_579_MONOMER or MetaCyc_GHOO_1003_MONOMER or MetaCyc_GHOO_1729_MONOMER or MetaCyc_GHOO_1974_MONOMER or MetaCyc_GHOO_2343_MONOMER or MetaCyc_GHOO_2979_MONOMER or MetaCyc_GHOO_3064_MONOMER or MetaCyc_GHOO_3090_MONOMER.
- CoA + acetoacetyl-CoA <=> 2 acetyl-CoA(4-) in the intracellular. MNXR61851_i (EC 2.3.1.9), encoded by MetaCyc_GHOO_147_MONOMER or MetaCyc_GHOO_576_MONOMER or MetaCyc_GHOO_1568_MONOMER or MetaCyc_GHOO_3387_MONOMER or MetaCyc_GHOO_32_MONOMER or MetaCyc_GHOO_142_MONOMER or MetaCyc_GHOO_1712_MONOMER or MetaCyc_GHOO_1764_MONOMER or MetaCyc_GHOO_2916_MONOMER or MetaCyc_GHOO_3102_MONOMER.
- CoA + 3-oxoadipyl-CoA(5-) <=> acetyl-CoA(4-) + succinyl-CoA in the intracellular. MNXR63213_i (EC 2.3.1.174), encoded by MetaCyc_GHOO_2916_MONOMER.
- 3-oxo monocarboxylic acid + succinyl-CoA <=> 3-oxo-fatty acyl-CoA(4-) + succinate(2-) in the intracellular. MNXR61630_i (EC 2.8.3.5), encoded by MetaCyc_GHOO_1792_MONOMER or MetaCyc_GHOO_1793_MONOMER or MetaCyc_GHOO_2918_MONOMER.
- H(+) + 3-oxo-fatty acyl-CoA(4-) + NADPH <=> NADP(+) + a (3R)-3-hydroxyacyl-CoA in the intracellular. MNXR62894_i (EC 1.1.1.36), encoded by MetaCyc_GHOO_1334_MONOMER.
- H2O + a trans-2-enoyl-CoA <=> a (3R)-3-hydroxyacyl-CoA in the intracellular. MNXR22911_i (EC 4.2.1.119), encoded by MetaCyc_GHOO_80_MONOMER or MetaCyc_GHOO_124_MONOMER or MetaCyc_GHOO_140_MONOMER or MetaCyc_GHOO_579_MONOMER or MetaCyc_GHOO_1003_MONOMER or MetaCyc_GHOO_1729_MONOMER or MetaCyc_GHOO_1974_MONOMER or MetaCyc_GHOO_2343_MONOMER or MetaCyc_GHOO_2979_MONOMER or MetaCyc_GHOO_3064_MONOMER or MetaCyc_GHOO_3090_MONOMER.
- a cis-2-enoyl-CoA + H2O <=> a (3R)-3-hydroxyacyl-CoA in the intracellular. MNXR22956_i (EC 4.2.1.17), encoded by MetaCyc_GHOO_80_MONOMER or MetaCyc_GHOO_124_MONOMER or MetaCyc_GHOO_140_MONOMER or MetaCyc_GHOO_579_MONOMER or MetaCyc_GHOO_1003_MONOMER or MetaCyc_GHOO_1729_MONOMER or MetaCyc_GHOO_1974_MONOMER or MetaCyc_GHOO_2343_MONOMER or MetaCyc_GHOO_2979_MONOMER or MetaCyc_GHOO_3064_MONOMER or MetaCyc_GHOO_3090_MONOMER.
- H(+) + 2 Farnesyl diphosphate + NADPH <=> 2 diphosphate(3-) + squalene + NADP(+) in the intracellular. squalene synthase (EC 2.5.1.21), encoded by MetaCyc_GHOO_1137_MONOMER or MetaCyc_GHOO_1140_MONOMER.
- H(+) + a cis,cis-delta17,29-3-oxo-C48:2-[acp] + NADPH <=> a cis,cis-delta17,29-3-hydroxyC48:2-[acp] + NADP(+) in the intracellular. MNXR64079_i (EC 1.1.1.100), encoded by MetaCyc_GHOO_2674_MONOMER.
- H(+) + plastoquinone-9 + NADPH <=> plastoquinol-9 + NADP(+) in the intracellular. MNXR62581_i (EC 1.6.5.2), encoded by MetaCyc_GHOO_876_MONOMER.
- 2 plastoquinol-9 + dioxygen <=> 2 plastoquinone-9 + 2 H2O + 4 hnu in the intracellular. MNXR26753_i (EC 1.10.3.9), encoded by MetaCyc_GHOO_880_MONOMER or MetaCyc_GHOO_889_MONOMER.
- 3 H(+) + NADP(+) + divinyl protochlorophyllide a <=> NADPH + 131-oxo-magnesium-protoporphyrin IX 13-monomethyl ester in the intracellular. MNXR37828_i (EC 1.14.13.-), no gene assigned.
- 3 H(+) + NADP(+) + 131-oxo-magnesium-protoporphyrin IX 13-monomethyl ester <=> NADPH + 131-hydroxy-magnesium-protoporphyrin IX 13-monomethyl ester in the intracellular. MNXR37827_i (EC 1.14.13.-), no gene assigned.
- H2O + NADPH + magnesium-protoporphyrin IX 13-monomethyl ester <=> 3 H(+) + NADP(+) + 131-hydroxy-magnesium-protoporphyrin IX 13-monomethyl ester in the intracellular. MNXR52397_i (EC 1.14.13.-), no gene assigned.
- H(+) + a cis-delta11-3-oxo-C30:1-[acp] + NADPH <=> a cis-delta11-3-hydroxyC30:1-[acp] + NADP(+) in the intracellular. MNXR64021_i (EC 1.1.1.100), encoded by MetaCyc_GHOO_2674_MONOMER.
- H(+) + NADPH + 5-dehydro-D-gluconate <=> D-gluconate + NADP(+) in the intracellular. D-Gluconate:NADP+ 5-oxidoreductase (EC 1.1.1.69), encoded by MetaCyc_GHOO_2041_MONOMER.
- a (1'-hydroxy-3',5'-dioxo-2'-(3''-oxobutanoyl)cyclohexyl)-3,5-dioxohexanethioate-[PKS-acp] + NADPH <=> a (1',5'-dihydroxy-3'-oxo-2'-(3''-oxobutanoyl)cyclohexyl)-3,5-dioxohexanethioate-[PKS-acp] + NADP(+) in the intracellular. MNXR24381_i (EC 1.3.1.-), encoded by MetaCyc_GHOO_2285_MONOMER or MetaCyc_GHOO_2558_MONOMER.
- 3 H(+) + methyl-1,4-benzoquinone + NADPH <=> methyl-1,4-benzoquinol + NADP(+) in the intracellular. MNXR24265_i (EC 1.6.5.-), encoded by MetaCyc_GHOO_876_MONOMER.
- 2 H(+) + riboflavin + NADPH <=> H(+) + reduced riboflavin + NADP(+) in the intracellular. reduced-riboflavin:NADP+ oxidoreductase (EC 1.5.1.30, 1.5.1.41), encoded by MetaCyc_GHOO_44_MONOMER or MetaCyc_GHOO_1542_MONOMER.
- H(+) + oxalatosuccinate(3-) + NADPH <=> D-threo-isocitrate(3-) + NADP(+) in the intracellular. MNXR5632_i (EC 1.1.1.-, 1.1.1.42), encoded by MetaCyc_GHOO_1588_MONOMER or MetaCyc_GHOO_1585_MONOMER.
- H(+) + NADH(2-) + oxalatosuccinate(3-) <=> D-threo-isocitrate(3-) + NAD(+) in the intracellular. MNXR5767_i (EC 1.1.1.-, 1.1.1.41), encoded by MetaCyc_GHOO_1588_MONOMER.
- D-threo-isocitrate(3-) + NAD(+) <=> NADH(2-) + CO(2) + 2-oxoglutarate in the intracellular. MNXR3068_i (EC 1.1.1.286, 1.1.1.41), encoded by MetaCyc_GHOO_1588_MONOMER.
- CO(2) + succinate(2-) + a [procollagen] trans 4-hyroxy-L-proline <=> 2-oxoglutarate + dioxygen + procollagen L-proline in the intracellular. MNXR36702_i (EC 1.14.11.2), encoded by MetaCyc_GHOO_2689_MONOMER.
- D-threo-isocitrate(3-) + NADP(+) <=> CO(2) + 2-oxoglutarate + NADPH in the intracellular. MNXR3069_i (EC 1.1.1.42), encoded by MetaCyc_GHOO_1588_MONOMER or MetaCyc_GHOO_1585_MONOMER.
- 2 H(+) + a [2-oxoglutarate dehydrogenase E2 protein] N6-lipoyl-L-lysine + 2-oxoglutarate <=> a [2-oxoglutarate dehydrogenase E2 protein] N6-S-succinyldihydrolipoyl-L-lysine + CO(2) in the intracellular. MNXR19607_i (EC 1.2.4.2), encoded by MetaCyc_GHOO_1937_MONOMER.
- H(+) + a [2-oxoglutarate dehydrogenase E2 protein] N6-dihydrolipoyl-L-lysine + succinyl-CoA <=> CoA + a [2-oxoglutarate dehydrogenase E2 protein] N6-S-succinyldihydrolipoyl-L-lysine in the intracellular. MNXR63852_i (EC 2.3.1.61), encoded by MetaCyc_GHOO_1688_MONOMER.
- H(+) + 3-methyl-2-oxobutanoate + an [apo BCAA dehydrogenase E2 protein] N6-lipoyl-L-lysine <=> an [apo BCAA dehydrogenase E2 protein] N6-S-[2-methylpropanoyl]dihydrolipoyl-L-lysine + CO(2) in the intracellular. MNXR61463_i (EC 1.2.4.4), no gene assigned.
- isobutyryl-CoA + an [apo BCAA dehydrogenase E2 protein] N6-dihydrolipoyl-L-lysine <=> an [apo BCAA dehydrogenase E2 protein] N6-S-[2-methylpropanoyl]dihydrolipoyl-L-lysine + CoA in the intracellular. MNXR19382_i (EC 2.3.1.168), no gene assigned.
- H(+) + a hexanoyl-[acp] + malonyl-CoA <=> CoA + CO(2) + a 3-oxo-octanoyl-[acp] in the intracellular. MNXR63793_i (EC 2.3.1.41), encoded by MetaCyc_GHOO_544_MONOMER or MetaCyc_GHOO_2676_MONOMER.
- CoA + 3-methyl-2-oxobutanoate + NAD(+) <=> NADH(2-) + CO(2) + isobutyryl-CoA in the intracellular. 3-methyl-2-oxobutanoate:NAD+ oxidoreductase (CoA-mehtylpropanoylating) (EC 1.2.1.25), no gene assigned.
- NADH(2-) + 3-ammonio-2-oxopropyl phosphate(1-) + CO(2) <=> 4-(phosphonooxy)-L-threonine + NAD(+) in the intracellular. 4-(phosphonooxy)threonine:NAD oxidoreductase (EC 1.1.1.262), encoded by MetaCyc_GHOO_752_MONOMER.
- H2O + octanal + NAD(+) <=> 2 H(+) + NADH(2-) + octanoate in the intracellular. MNXR20704_i (EC 1.2.1.3), encoded by MetaCyc_GHOO_952_MONOMER or MetaCyc_GHOO_1056_MONOMER or MetaCyc_GHOO_1724_MONOMER or MetaCyc_GHOO_1998_MONOMER or MetaCyc_GHOO_2590_MONOMER.
- H(+) + NADH(2-) + a [lipoyl-carrier protein] N6-lipoyl-L-lysine <=> a [lipoyl-carrier protein] N6-dihydrolipoyl-L-lysine + NAD(+) in the intracellular. MNXR61473_i (EC 1.8.1.4), encoded by MetaCyc_GHOO_1160_MONOMER or MetaCyc_GHOO_1657_MONOMER or MetaCyc_GHOO_1689_MONOMER or MetaCyc_GHOO_1935_MONOMER.
- phytenal: C20H38O + NAD(+) + H2O <=> phytenate: C20H37O2 + NADH(2-) + 2 H(+) in the intracellular. RXN66-479, no gene assigned.
- H(+) + NADH(2-) + a trans tetradec-2-enoyl-[acp] <=> a myristoyl-[acp] + NAD(+) in the intracellular. MNXR23953_i (EC 1.3.1.9), no gene assigned.
- (KDO)2-(palmitoleoyl-myristoyl)-lipid A + holo-[acyl-carrier protein] <=> a myristoyl-[acp] + (KDO)2-(palmitoleoyl)-lipid IVA in the intracellular. MNXR37202_i (EC 2.3.1.-), no gene assigned.
- holo-[acyl-carrier protein] + Kdo2-lipid A(6-) <=> (KDO)2-(lauroyl)-lipid IVA + a myristoyl-[acp] in the intracellular. MNXR37201_i (EC 2.3.1.-), encoded by MetaCyc_GHOO_686_MONOMER or MetaCyc_GHOO_687_MONOMER.
- H(+) + NADH(2-) + a [2-oxoglutarate dehydrogenase E2 protein] N6-lipoyl-L-lysine <=> a [2-oxoglutarate dehydrogenase E2 protein] N6-dihydrolipoyl-L-lysine + NAD(+) in the intracellular. MNXR22917_i (EC 1.8.1.4), no gene assigned.
- DNA + NAD(+) + (deoxynucleotides)(m) <=> AMP + beta-nicotinamide D-ribonucleotide + (deoxynucleotides)(m) in the intracellular. MNXR61938_i (EC 6.5.1.2), encoded by MetaCyc_GHOO_2293_MONOMER or MetaCyc_GHOO_1702_MONOMER.
- diphosphate(3-) + AMP + deoxyribonucleotide <=> deoxyribonucleotide + ATP + (deoxynucleotides)(m) in the intracellular. MNXR61937_i (EC 6.5.1.1), encoded by MetaCyc_GHOO_2293_MONOMER.
- H(+) + NADH(2-) + a trans dodec-2-enoyl-[acp] <=> a dodecanoyl-[acp] + NAD(+) in the intracellular. MNXR23952_i (EC 1.3.1.9), no gene assigned.
- H(+) + a dodecanoyl-[acp] + malonyl-CoA <=> CoA + CO(2) + a 3-oxo-myristoyl-[acp] in the intracellular. MNXR63796_i (EC 2.3.1.41), encoded by MetaCyc_GHOO_544_MONOMER or MetaCyc_GHOO_2676_MONOMER.
- NADH(2-) + CO(2) + D-ribulose 5-phosphate(2-) <=> 6-phosphonatooxy-D-gluconate + NAD(+) in the intracellular. MNXR22552_i (EC 1.1.1.-), no gene assigned.
- H(+) + NADH(2-) + an [apo BCAA dehydrogenase E2 protein] N6-lipoyl-L-lysine <=> an [apo BCAA dehydrogenase E2 protein] N6-dihydrolipoyl-L-lysine + NAD(+) in the intracellular. MNXR22918_i (EC 1.8.1.4), no gene assigned.
- H(+) + NADH(2-) + a trans-Δ2-decenoyl-[acp] <=> a decanoyl-[acp] + NAD(+) in the intracellular. MNXR23951_i (EC 1.3.1.9), no gene assigned.
- H(+) + NADH(2-) + a trans oct-2-enoyl-[acp] <=> an octanoyl-[acp] + NAD(+) in the intracellular. MNXR23950_i (EC 1.3.1.9), no gene assigned.
- H(+) + NADH(2-) + lipoamide <=> (R)-dihydrolipoamide + NAD(+) in the intracellular. Dihydrolipoamide:NAD+ oxidoreductase (EC 1.8.1.4), encoded by MetaCyc_GHOO_1160_MONOMER or MetaCyc_GHOO_1657_MONOMER or MetaCyc_GHOO_1689_MONOMER or MetaCyc_GHOO_1935_MONOMER.
- H(+) + NADH(2-) + a trans hex-2-enoyl-[acp] <=> a hexanoyl-[acp] + NAD(+) in the intracellular. MNXR23949_i (EC 1.3.1.9), no gene assigned.
- NAD(+) <=> cyclic ADP-ribose: C15H20N5O13P2 + nicotinamide in the intracellular. RXN-13872, no gene assigned.
- cyclic ADP-ribose: C15H20N5O13P2 + H2O <=> ADP-D-ribose + H(+) in the intracellular. RXN-13873, no gene assigned.
- 2 H2O + L-1-piperideine-6-carboxylate + NAD(+) <=> H(+) + NADH(2-) + L-2-aminoadipate in the intracellular. MNXR23091_i (EC 1.2.1.-), encoded by MetaCyc_GHOO_1056_MONOMER.
- NADH(2-) + H2O <=> (6S)-6beta-hydroxy-1,4,5,6-tetrahydronicotinamide adenine dinucleotide in the intracellular. MNXR22348_i, no gene assigned.
- H(+) + NADPH + ADP <=> NADH(2-) + ATP in the intracellular. ATP:NADH 2'-phosphotransferase (EC 2.7.1.86), encoded by MetaCyc_GHOO_838_MONOMER.
- H(+) + NADH(2-) + 3,24-dioxocholest-4-en-26-oyl-CoA <=> NAD(+) + 24-hydroxy-3-oxocholest-4-en-26-oyl-CoA in the intracellular. MNXR22320_i (EC 1.1.1.35), encoded by MetaCyc_GHOO_575_MONOMER or MetaCyc_GHOO_2053_MONOMER or MetaCyc_GHOO_3068_MONOMER.
- phytenate: C20H37O2 + ATP + CoA <=> phytenoyl-CoA: C41H68N7O17P3S + AMP + diphosphate(3-) in the intracellular. RXN66-480, encoded by MetaCyc_GHOO_2059_MONOMER.